The Consensus Genome-Scale Metabolic Model of Yeast (hongzhonglu/digital_cell_course): Glutathione metabolism
Organism: Saccharomyces cerevisiae S288C
8 reactions and 15 genes.

1. glutathione peroxidase, mitochondria (r_0484)
   2 glutathione + hydrogen peroxide → glutathione disulfide + 2 H2O  (mitochondrion)
   Genes: GRX5
   Evidence: PMID 12138088
   KEGG R00274; MetaNetX MNXR100446
   Note: rxnDirection curated (PR #227)

2. hydrogen peroxide reductase (thioredoxin) (r_0552), EC 1.11.1.15
   H+ + hydrogen peroxide + TRX1 → 2 H2O + TRX1 disulphide  (peroxisome)
   Genes: (TRX2 and AHP1) or (TRX1 and AHP1)
   Evidence: PMID 14640681
   MetaNetX MNXR104815
   Note: MetaNetX ID curated (PR #220) | model.S(608,437) curated (PR #222)

3. thioredoxin reductase (NADPH) (r_1038), EC 1.8.1.9
   NADPH + TRX1 disulphide → NADP(+) + TRX1  (cytoplasm)
   Genes: (TRR1 and TRX2) or (TRR1 and TRX1) or TRR1
   KEGG R02016; MetaNetX MNXR104766
   Note: alternative MetaNetX ID MNXR137353 (PR #220) | model.S(601,796) curated (PR #222)

4. L-cysteinylglycine dipeptidase (r_4214), EC 3.4.13.-
   H2O + L-cysteinylglycine ⇌ L-cysteine + L-glycine  (cytoplasm)
   Genes: DUG1
   KEGG R00899; MetaNetX MNXR95828
   Note: added after new annotation (PR #142)

5. glutathione synthetase (r_0485), EC 6.3.2.3
   ATP + L-gamma-glutamyl-L-cysteine + L-glycine → ADP + glutathione + H+ + phosphate  (cytoplasm)
   Genes: GSH2
   KEGG R00497; MetaNetX MNXR100450

6. glutathione peridoxase (r_0483), EC 1.11.1.15, 1.11.1.9
   2 glutathione + hydrogen peroxide → glutathione disulfide + 2 H2O  (cytoplasm)
   Genes: URE2 or GPX2 or GRX1 or GRX2 or HYR1 or GPX1
   KEGG R00274; MetaNetX MNXR100446
   Note: rxnDirection curated (PR #227)

7. Cys-Gly metallodipeptidase DUG1 (EC 3.4.13.-) (Deficient in utilization of glutathione protein 1) (GSH degradosomal complex subunit DUG1) (r_4215)
   H2O + R-S-Cysteinylglycine ⇌ L-glycine + S-Substituted L-cysteine  (cytoplasm)
   Genes: DUG1
   KEGG R04951; MetaNetX MNXR109244
   Note: added after new annotation (PR #142)

8. S-adenosylmethioninamine:cadaverine 3-aminopropyltransferase (r_4752), EC 2.5.1.16
   S-adenosylmethioninamine + cadaverine → 5'-S-methyl-5'-thioadenosine + H+ + aminopropylcadaverine  (cytoplasm)
   Genes: SPE3 or SPE4
   KEGG R08359
   Note: New rxns from databases curation (PR #304)